Pathway: Flagellar assembly - Streptomyces sp. 71268
KEGG pathway strz02040
Organism: Streptomyces sp. 71268 (Prokaryotes > Bacteria > Actinomycetota > Streptomyces)
Derived from the reference map by orthology, which does not show that the pathway is active here.
Only part of this genome's gene assignments is listed here.
Class: Cellular Processes > Cell motility

Genes
  whiG (OYE22_07675): RNA polymerase sigma factor FliA [K02405]
